Inorganic Ion Transport and Metabolism in Klebsiella pneumoniae subsp. pneumoniae MGH 78578
Subsystem of model (mjenior/Klebsiella_2021), a genome-scale metabolic model of Klebsiella pneumoniae subsp. pneumoniae MGH 78578. It holds 3 reactions and 3 genes.
The model file names no subsystems; reactions are grouped by the subsystem or pathway that their identifiers have in BiGG, VMH, KEGG or MetaCyc, so a group may be only a fragment of its pathway.

- Ammonium [periplasm] <=> Ammonium [cytosol]. Ammonia reversible transport (periplasm), encoded by amtB [KPN_00414].
- O2 [periplasm] => O2 [cytosol]. O2 transport via diffusion (periplasm), encoded by KPN_SPONT.
- H+ [periplasm] + Phosphate [periplasm] => H+ [cytosol] + Phosphate [cytosol]. Phosphate reversible transport via symport (periplasm), encoded by pitA [KPN_03858].